iJV803_M_album_BG8_GEM (juanvillada/iJV803): Reactions with no subsystem (part 2 of 3)
Organism: an organism or community that the file does not name
417 reactions and 304 genes.

reaction | equation | compartment | EC | gene rule | PMID
rxn08551_c: glycerol-3-phosphate acyltransferase (C18:0) | H-e + Glycerol-3-phosphate-c + Octadecanoyl-ACP-c -> ACP-c + 1-octadecanoyl-sn-glycerol-3-phosphate-c | cytosol | 2.3.1.15 | Malb_972 and Malb_2874 | -
rxn10213_c: stearoyl-1-acylglycerol-3-phosphate O-acyltransferase | H-e + strcoa-c + 1-octadecanoyl-sn-glycerol-3-phosphate-c -> CoA-c + 1-2-dioctadecanoyl-sn-glycerol-3-phosphate-c | cytosol | 2.3.1.51 | Malb_757 or Malb_688 | -
rxn08311_c: CDP-diacylglycerol synthetase (n-C18:0) | CTP-c + 1-2-dioctadecanoyl-sn-glycerol-3-phosphate-c <-> PPi-e + H-e + CDP-1-2-dioctadecanoylglycerol-c | cytosol | 2.7.7.41 | Malb_2523 | -
rxn09210_c: Phosphatidylserine syntase (n-C18:0) | L-Serine-c + CDP-1-2-dioctadecanoylglycerol-c -> 2 H-e + CMP-c + phosphatidylserine-dioctadecanoyl-c | cytosol | 2.7.8.8 | Malb_2434 | -
rxn08971_c: NADH dehydrogenase (menaquinone-8 & 0 protons) | H-e + NADH-c + Menaquinone-8-c -> NAD-c + Menaquinol-8-c | cytosol | 1.6.5.3 | Malb_270 | -
rxn08527_c: fumarate reductase | Fumarate-c + Menaquinol-8-c <-> Menaquinone-8-c + Succinate-c | cytosol | 1.3.99.1 | Malb_3779 or (Malb_3602 and Malb_3500) or (Malb_3779 and Malb_3976) | -
rxn08336_c: dihydroorotic acid (menaquinone-8) | Menaquinone-8-c + Dihydroorotate-c -> Menaquinol-8-c + Orotate-c | cytosol | 1.3.3.1 | Malb_4181 | -
rxn08557_c: glycerol-3-phosphate dehydrogenase (menaquinone-8) | Glycerol-3-phosphate-c + Menaquinone-8-c -> Glycerone-phosphate-c + Menaquinol-8-c | cytosol | 1.1.99.5 | Malb_725 | -
rxn00743_c: Glycerone phosphate phosphohydrolase (alkaline optimum) | H2O-e + Glycerone-phosphate-c -> Phosphate-e + Glycerone-c | cytosol | 3.1.3.1, 3.1.3.2 | Malb_4044 or Malb_2477 or Malb_2713 or Malb_856 or Malb_3604 or Malb_2657 or Malb_2331 | -
rxn09997_c: 4-amino-5-hydroxymethyl-2-methylpyrimidine synthetase | H2O-e + AIR-c <-> H-e + Phosphate-e + 0.5 O2-e + Glycolaldehyde-c + Toxopyrimidine-c | cytosol | - | Malb_3155 | -
rxn03015_c: thiomorpholine-3-carboxylate:NADP+ 5,6-oxidoreductase | NADP-c + Thiomorpholine-3-carboxylate-c <-> H-e + NADPH-c + 3-4-Dehydrothiomorpholine-3-carboxylate-c | cytosol | 1.5.1.25 | Malb_2079 | -
rxn03014_c: thiomorpholine-3-carboxylate:NAD+ 5,6-oxidoreductase | NAD-c + Thiomorpholine-3-carboxylate-c <-> H-e + NADH-c + 3-4-Dehydrothiomorpholine-3-carboxylate-c | cytosol | 1.5.1.25 | Malb_2079 | -
rxn08976_c: NADH dehydrogenase (demethylmenaquinone-8 & 0 protons) | H-e + NADH-c + 2-Demethylmenaquinone-8-c -> NAD-c + 2-Demethylmenaquinol-8-c | cytosol | 1.6.5.2, 1.6.5.3 | Malb_270 | -
rxn08528_c: fumarate reductase | Fumarate-c + 2-Demethylmenaquinol-8-c <-> 2-Demethylmenaquinone-8-c + Succinate-c | cytosol | 1.3.99.1 | Malb_3779 or (Malb_3500 and Malb_3602) or (Malb_3779 and Malb_3976) | -
rxn10094_c: S-adenosylmethione:2-demethylmenaquinone methyltransferase | Adenosyl-L-methionine-c + 2-Demethylmenaquinone-8-c -> H-e + Adenosyl-homocysteine-c + Menaquinone-8-c | cytosol | - | - | -
rxn05293_c: MECDPDH | H-e + NADH-c + 2-C-methyl-D-erythritol2-4-cyclodiphosphate-c -> H2O-e + NAD-c + 1-Hydroxy-2-methyl-2-butenyl-4-diphosphate-c | cytosol | - | Malb_477 | -
rxn00390_c: N-Acyl-L-aspartate amidohydrolase | H2O-e + N-Acyl-L-aspartate-c <-> L-Aspartate-c + Carboxylic-acid-c | cytosol | 3.5.1.15 | Malb_1289 | -
rxn06099_c: Steryl-ester acylhydrolase | H2O-e + Steryl-ester-c <-> H-e + Carboxylic-acid-c + Sterol-c | cytosol | 3.1.1.13 | Malb_4056 | -
rxn07056_c: rxn07056 | H2O-e + Amide-c <-> Carboxylic-acid-c + NH3-e | cytosol | 3.5.1.1, 3.5.1.12, 3.5.1.19 | Malb_3671 or Malb_2724 or Malb_1454 or Malb_268 | -
rxn06194_c: Protein glutamine amidohydrolase | H2O-e + Protein-glutamine-c <-> NH3-e + Protein-glutamate-c | cytosol | 3.5.1.44 | Malb_3671 or Malb_2724 or Malb_1454 | -
rxn03406_c: Undecaprenyl-diphospho-N-acetylmuramoyl-(N-acetylglucosamine)- | ATP-c + NH3-e + Undecaprenyl-diphospho-N-acetylmuramoyl-N-acetylglucosamine-L-alanyl-D-glutamyl-L-lysyl-D-alanyl-D-alanine-c -> H-e + ADP-c + Phosphate-e + Undecaprenyl-diphospho-N-acetylmuramoyl-N-acetylglucosamine-L-alanyl-D-glutaminyl-L-lysyl-D-alanyl-D-alanine-c | cytosol | 6.3.1.2 | Malb_1787 | -
rxn02687_c: rxn02687 | NAD-c + R-Mandelate-c <-> H-e + NADH-c + Benzoylformate-c | cytosol | 1.1.1.379, 1.2.1.- | Malb_1963 | -
rxn05418_c: 8-methyl-3-oxo-nonanoyl-ACP:NADP+ oxidoreductase | H-e + NADPH-c + 8-methyl-3-oxo-nonanoyl-ACP-c <-> NADP-c + 8-methyl-3-hydroxy-nonanoyl-ACP-c | cytosol | 1.1.1.0 | Malb_2613 or Malb_46 or Malb_4057 or Malb_2221 or Malb_732 | -
rxn10060_c: NAD kinase (dTTP) | NAD-c + TTP-c <-> H-e + NADP-c + dTDP-c | cytosol | 2.7.1.23 | Malb_1749 | -
rxn05461_c: 3-Hydroxyoctodecanoyl-ACP:NADP+ oxidoreductase | H-e + NADPH-c + 3-Oxooctodecanoyl-ACP-c <-> NADP-c + 3-Hydroxyoctodecanoyl-ACP-c | cytosol | 1.1.1.0 | Malb_2613 or Malb_46 or Malb_4057 or Malb_2221 or Malb_732 | -
rxn05410_c: 4-methyl-3-oxo-pentanoyl-ACP:NADP+ oxidoreductase | H-e + NADPH-c + 4-methyl-3-oxo-pentanoyl-ACP-c <-> NADP-c + 4-methyl-3-hydroxy-pentanoyl-ACP-c | cytosol | 1.1.1.0 | Malb_2613 or Malb_46 or Malb_4057 or Malb_2221 or Malb_732 | -
rxn05422_c: 10-methyl-3-oxo-undecanoyl-ACP:NADP+ oxidoreductase | H-e + NADPH-c + 10-methyl-3-oxo-undecanoyl-ACP-c <-> NADP-c + 10-methyl-3-hydroxy-undecanoyl-ACP-c | cytosol | 1.1.1.0 | Malb_2613 or Malb_46 or Malb_4057 or Malb_2221 or Malb_732 | -
rxn05385_c: 5-methyl-3-oxo-hexanoyl-ACP:NADP+ oxidoreductase | H-e + NADPH-c + 5-methyl-3-oxo-hexanoyl-ACP-c <-> NADP-c + 5-methyl-3-hydroxy-hexanoyl-ACP-c | cytosol | 1.1.1.0 | Malb_2613 or Malb_46 or Malb_4057 or Malb_2221 or Malb_732 | -
rxn05386_c: 5-methyl-3-hydroxy-hexanoyl-ACP hydro-lyase | 5-methyl-3-hydroxy-hexanoyl-ACP-c -> H2O-e + 5-methyl-trans-hex-2-enoyl-ACP-c | cytosol | 4.2.1.0 | - | -
rxn05439_c: 5-methyl-trans-hex-2-enoyl-ACP:NAD+ oxidoreductase (A-specific) | H-e + NADH-c + 5-methyl-trans-hex-2-enoyl-ACP-c -> NAD-c + 5-methyl-hexanoyl-ACP-c | cytosol | 1.3.1.0 | Malb_251 | -
rxn05388_c: 5-methyl-hexanoyl-ACP:malonyl-[acyl-carrier-protein] C-acyltransferase (decarboxylating) | Malonyl-acyl-carrierprotein-c + 5-methyl-hexanoyl-ACP-c -> ACP-c + CO2-e + 7-methyl-3-oxo-octanoyl-ACP-c | cytosol | 2.3.1.0 | Malb_2495 and Malb_2532 | -
rxn05389_c: 7-methyl-3-oxo-octanoyl-ACP:NADP+ oxidoreductase | H-e + NADPH-c + 7-methyl-3-oxo-octanoyl-ACP-c <-> NADP-c + 7-methyl-3-hydroxy-octanoyl-ACP-c | cytosol | 1.1.1.0 | Malb_2613 or Malb_46 or Malb_4057 or Malb_2221 or Malb_732 | -
rxn05390_c: 7-methyl-3-hydroxy-octanoyl-ACP hydro-lyase | 7-methyl-3-hydroxy-octanoyl-ACP-c -> H2O-e + 7-methyl-trans-oct-2-enoyl-ACP-c | cytosol | 4.2.1.0 | - | -
rxn05063_c: carbamate hydro-lyase | H2O-e + Cyanate-c -> Carbamate-c | cytosol | 4.2.1.104 | Malb_1595 or Malb_854 | -
rxn10270_c: isohexadecanoyl-Phosphatidylglycerophosphate phosphohydrolase | H2O-e + Diisohexadecanoylphosphatidylglycerophosphate-c -> H-e + Phosphate-e + Diisohexadecanoylphosphatidylglycerol-c | cytosol | 3.1.3.27 | Malb_3076 | -
rxn10222_c: isotetradecanoyl-phosphatidate cytidylyltransferase | CTP-c + 1-2-diisotetradecanoyl-sn-glycerol-3-phosphate-c <-> PPi-e + H-e + CDP-1-2-diisotetradecanoylglycerol-c | cytosol | 2.7.7.41 | Malb_2523 | -
rxn10228_c: isotetradecanoyl-CDPdiacylglycerol-serine O-phosphatidyltransferase | L-Serine-c + CDP-1-2-diisotetradecanoylglycerol-c -> 2 H-e + CMP-c + Diisotetradecanoylphosphatidylserine-c | cytosol | 2.7.8.8 | Malb_2434 | -
rxn08814_c: Lysophospholipase L1 (2-acylglycerophosphoglycerol, n-C16:1) (periplasm) | H2O-e + 1-Acyl-sn-glycero-3-phosphoglycerol-hexadec-9-enoyl-c <-> H-e + hexadecenoate-c + Glycerophosphoglycerol-c | cytosol | 3.1.1.5 | Malb_1519 or Malb_14 | -
rxn08669_c: Glycerophosphodiester phosphodiesterase (Glycerophosphoglycerol) | H2O-e + Glycerophosphoglycerol-c -> H-e + Glycerol-3-phosphate-c + Glycerol-c | cytosol | 3.1.4.46 | Malb_3268 | -
rxn08822_c: Lysophospholipase L2 (2-acylglycerophosphotidate, n-C18:0) | H2O-e + 2-octadecanoyl-sn-glycerol-3-phosphate-c <-> 2 H-e + Glycerol-3-phosphate-c + ocdca-c | cytosol | 3.1.1.5 | Malb_14 or Malb_1519 | -
rxn10208_c: isopentadecanoyl-glycerol-3-phosphate O-acyltransferase | Glycerol-3-phosphate-c + fa3coa-c -> CoA-c + 1-isopentadecanoyl-sn-glycerol-3-phosphate-c | cytosol | 2.3.1.15 | Malb_2874 and Malb_972 | -
rxn10217_c: isopentadecanoyl-1-acylglycerol-3-phosphate O-acyltransferase | fa3coa-c + 1-isopentadecanoyl-sn-glycerol-3-phosphate-c -> H-e + CoA-c + 1-2-diisopentadecanoyl-sn-glycerol-3-phosphate-c | cytosol | 2.3.1.51 | Malb_757 or Malb_688 | -
rxn10223_c: isopentadecanoyl-phosphatidate cytidylyltransferase | CTP-c + 1-2-diisopentadecanoyl-sn-glycerol-3-phosphate-c <-> PPi-e + H-e + CDP-1-2-diisopentadecanoylglycerol-c | cytosol | 2.7.7.41 | Malb_2523 | -
rxn10229_c: isopentadecanoyl-CDPdiacylglycerol-serine O-phosphatidyltransferase | L-Serine-c + CDP-1-2-diisopentadecanoylglycerol-c -> 2 H-e + CMP-c + Diisopentadecanoylphosphatidylserine-c | cytosol | 2.7.8.8 | Malb_2434 | -
rxn08845_c: Lysophospholipase L2 (2-acylglycerophosphoglycerol, n-C12:0) | H2O-e + 2-Acyl-sn-glycero-3-phosphoglycerol-dodecanoyl-c <-> H-e + ddca-c + Glycerophosphoglycerol-c | cytosol | 3.1.1.5 | Malb_1519 or Malb_14 | -
rxn08815_c: Lysophospholipase L1 (2-acylglycerophosphoglycerol, n-C18:0) (periplasm) | H2O-e + 1-Acyl-sn-glycero-3-phosphoglycerol-octadecanoyl-c <-> H-e + Glycerophosphoglycerol-c + ocdca-c | cytosol | 3.1.1.5 | Malb_14 or Malb_1519 | -
rxn08850_c: Lysophospholipase L2 (2-acylglycerophosphoglycerol, n-C18:0) | H2O-e + 2-Acyl-sn-glycero-3-phosphoglycerol-octadecanoyl-c <-> H-e + Glycerophosphoglycerol-c + ocdca-c | cytosol | 3.1.1.5 | Malb_14 or Malb_1519 | -
rxn08812_c: Lysophospholipase L1 (2-acylglycerophosphoglycerol, n-C14:1) (periplasm) | H2O-e + 1-Acyl-sn-glycero-3-phosphoglycerol-tetradec-7-enoyl-c <-> H-e + Glycerophosphoglycerol-c + tetradecenoate-c | cytosol | 3.1.1.5 | Malb_1519 or Malb_14 | -
rxn08846_c: Lysophospholipase L2 (2-acylglycerophosphoglycerol, n-C14:0) | H2O-e + 2-Acyl-sn-glycero-3-phosphoglycerol-tetradecanoyl-c <-> H-e + Glycerophosphoglycerol-c + Myristic-acid-c | cytosol | 3.1.1.5 | Malb_1519 or Malb_14 | -
rxn08851_c: Lysophospholipase L2 (2-acylglycerophosphoglycerol, n-C18:1) | H2O-e + 2-Acyl-sn-glycero-3-phosphoglycerol-octadec-11-enoyl-c <-> H-e + octadecenoate-c + Glycerophosphoglycerol-c | cytosol | 3.1.1.5 | Malb_1519 or Malb_14 | -
rxn08813_c: Lysophospholipase L1 (2-acylglycerophosphoglycerol, n-C16:0) (periplasm) | H2O-e + 1-Acyl-sn-glycero-3-phosphoglycerol-hexadecanoyl-c <-> H-e + Glycerophosphoglycerol-c + Palmitate-c | cytosol | 3.1.1.5 | Malb_1519 or Malb_14 | -
rxn08848_c: Lysophospholipase L2 (2-acylglycerophosphoglycerol, n-C16:0) | H2O-e + 2-Acyl-sn-glycero-3-phosphoglycerol-hexadecanoyl-c <-> H-e + Glycerophosphoglycerol-c + Palmitate-c | cytosol | 3.1.1.5 | Malb_1519 or Malb_14 | -
rxn08810_c: Lysophospholipase L1 (2-acylglycerophosphoglycerol, n-C12:0) (periplasm) | H2O-e + 1-Acyl-sn-glycero-3-phosphoglycerol-dodecanoyl-c <-> H-e + ddca-c + Glycerophosphoglycerol-c | cytosol | 3.1.1.5 | Malb_1519 or Malb_14 | -
rxn08811_c: Lysophospholipase L1 (2-acylglycerophosphoglycerol, n-C14:0) (periplasm) | H2O-e + 1-Acyl-sn-glycero-3-phosphoglycerol-tetradecanoyl-c <-> H-e + Glycerophosphoglycerol-c + Myristic-acid-c | cytosol | 3.1.1.5 | Malb_1519 or Malb_14 | -
rxn08816_c: Lysophospholipase L1 (2-acylglycerophosphoglycerol, n-C18:1) (periplasm) | H2O-e + 1-Acyl-sn-glycero-3-phosphoglycerol-octadec-11-enoyl-c <-> H-e + octadecenoate-c + Glycerophosphoglycerol-c | cytosol | 3.1.1.5 | Malb_1519 or Malb_14 | -
rxn08849_c: Lysophospholipase L2 (2-acylglycerophosphoglycerol, n-C16:1) | H2O-e + 2-Acyl-sn-glycero-3-phosphoglycerol-hexadec-9-enoyl-c <-> H-e + hexadecenoate-c + Glycerophosphoglycerol-c | cytosol | 3.1.1.5 | Malb_1519 or Malb_14 | -
rxn05450_c: 14-methyl-trans-pentadec-2-enoyl-ACP:NAD+ oxidoreductase (A-specific) | H-e + NADH-c + 14-methyl-trans-pentadec-2-enoyl-ACP-c -> NAD-c + 14-methyl-pentadecanoyl-ACP-c | cytosol | 1.3.1.0 | Malb_251 | -
rxn05456_c: 14-methyl-pentadecanoyl-ACP:[acyl-carrier-protein] transferase | 2 H-e + CoA-c + 14-methyl-pentadecanoyl-ACP-c <-> fa6coa-c + ACP-c | cytosol | 2.3.1.0 | Malb_2661 | -
rxn05452_c: 14-methyl-hexa-decanoyl-ACP:[acyl-carrier-protein] transferase | 2 H-e + CoA-c + 14-methyl-hexa-decanoyl-ACP-c <-> ACP-c + fa12coa-c | cytosol | 2.3.1.0 | Malb_2661 | -
rxn05455_c: 12-methyl-tridecanoyl-ACP:[acyl-carrier-protein] transferase | 2 H-e + CoA-c + 12-methyl-tridecanoyl-ACP-c <-> ACP-c + fa1coa-c | cytosol | 2.3.1.0 | Malb_2661 | -
rxn05383_c: 3-methylbutanoyl-CoA:[acyl-carrier-protein] transferase | ACP-c + Isovaleryl-CoA-c <-> H-e + CoA-c + isovaleryl-ACP-c | cytosol | 2.3.1.0 | Malb_2661 | -
rxn05251_c: FACOAL170(anteiso) | ATP-c + CoA-c + fa12-c -> PPi-e + AMP-c + fa12coa-c | cytosol | 6.2.1.3 | Malb_881 or Malb_2447 or Malb_1394 or Malb_3149 or Malb_2135 or Malb_2320 or Malb_304 or Malb_2647 or Malb_2920 | -
rxn08310_c: CDP-diacylglycerol synthetase (n-C16:1) | CTP-c + 1-2-dihexadec-9-enoyl-sn-glycerol-3-phosphate-c <-> PPi-e + H-e + CDP-1-2-dihexadec-9-enoylglycerol-c | cytosol | 2.7.7.41 | Malb_2523 | -
rxn09209_c: Phosphatidylserine syntase (n-C16:1) | L-Serine-c + CDP-1-2-dihexadec-9-enoylglycerol-c -> 2 H-e + CMP-c + phosphatidylserine-dihexadec-9-enoyl-c | cytosol | 2.7.8.8 | Malb_2434 | -
rxn05448_c: 10-methyl-trans-undec-2-enoyl-ACP:NAD+ oxidoreductase (A-specific) | H-e + NADH-c + 10-methyl-trans-undec-2-enoyl-ACP-c -> NAD-c + 10-methyl-undecanoyl-ACP-c | cytosol | 1.3.1.0 | Malb_251 | -
rxn05425_c: 10-methyl-undecanoyl-ACP:malonyl-[acyl-carrier-protein] C-acyltransferase (decarboxylating) | Malonyl-acyl-carrierprotein-c + 10-methyl-undecanoyl-ACP-c -> ACP-c + CO2-e + 12-methyl-3-oxo-tridecanoyl-ACP-c | cytosol | 2.3.1.0 | Malb_2495 and Malb_2532 | -
rxn05426_c: 12-methyl-3-oxo-tridecanoyl-ACP:NADP+ oxidoreductase | H-e + NADPH-c + 12-methyl-3-oxo-tridecanoyl-ACP-c <-> NADP-c + 12-methyl-3-hydroxy-tridecanoyl-ACP-c | cytosol | 1.1.1.0 | Malb_2613 or Malb_46 or Malb_4057 or Malb_2221 or Malb_732 | -
rxn05430_c: 14-methyl-3-oxo-pentadecanoyl-ACP:NADP+ oxidoreductase | H-e + NADPH-c + 14-methyl-3-oxo-pentadecanoyl-ACP-c <-> NADP-c + 14-methyl-3-hydroxy-pentadecanoyl-ACP-c | cytosol | 1.1.1.0 | Malb_2613 or Malb_46 or Malb_4057 or Malb_2221 or Malb_732 | -
rxn05380_c: 14-methyl-3-oxo-hexa-decanoyl-ACP:NADP+ oxidoreductase | H-e + NADPH-c + 14-methyl-3-oxo-hexa-decanoyl-ACP-c <-> NADP-c + 14-methyl-3-hydroxy-hexa-decanoyl-ACP-c | cytosol | 1.1.1.0 | Malb_2613 or Malb_46 or Malb_4057 or Malb_2221 or Malb_732 | -
rxn05381_c: 14-methyl-3-hydroxy-hexa-decanoyl-ACP hydro-lyase | 14-methyl-3-hydroxy-hexa-decanoyl-ACP-c -> H2O-e + 14-methyl-trans-hexa-dec-2-enoyl-ACP-c | cytosol | 4.2.1.0 | - | -
rxn05438_c: 14-methyl-trans-hexa-dec-2-enoyl-ACP:NAD+ oxidoreductase (A-specific) | H-e + NADH-c + 14-methyl-trans-hexa-dec-2-enoyl-ACP-c -> NAD-c + 14-methyl-hexa-decanoyl-ACP-c | cytosol | 1.3.1.0 | Malb_251 | -
rxn03282_c: rxn03282 | NAD-c + 5beta-Cholestane-3alpha-7alpha-26-triol-c <-> H-e + NADH-c + 3alpha-7alpha-Dihydroxy-5beta-cholestan-26-al-c | cytosol | 1.1.1.1 | Malb_1011 or Malb_1345 or Malb_1567 | -
rxn05446_c: 6-methyl-trans-hept-2-enoyl-ACP:NAD+ oxidoreductase (A-specific) | H-e + NADH-c + 6-methyl-trans-hept-2-enoyl-ACP-c -> NAD-c + 6-methyl-heptanoyl-ACP-c | cytosol | 1.3.1.0 | Malb_251 | -
rxn05417_c: 6-methyl-heptanoyl-ACP:malonyl-[acyl-carrier-protein] C-acyltransferase (decarboxylating) | Malonyl-acyl-carrierprotein-c + 6-methyl-heptanoyl-ACP-c -> ACP-c + CO2-e + 8-methyl-3-oxo-nonanoyl-ACP-c | cytosol | 2.3.1.0 | Malb_2495 and Malb_2532 | -
rxn05735_c: aldehyde dehydrogenase (aminoacetaldehyde, NAD) | H2O-e + NAD-c + Aminoacetaldehyde-c -> 2 H-e + Glycine-c + NADH-c | cytosol | - | Malb_3718 | -
rxn12637_c: aminopeptidase | H2O-e + gly-asp-L-e <-> Glycine-c + L-Aspartate-c | cytosol | 3.4.13.18 | Malb_2457 or Malb_2465 or Malb_2286 | -
rxn12846_c: Gly-Phe aminopeptidase | H2O-e + Gly-Phe-e <-> Glycine-c + L-Phenylalanine-c | cytosol | 3.4.11.2 | Malb_2457 or Malb_2465 or Malb_2286 | -
rxn12641_c: aminopeptidase | H2O-e + L-alanylglycine-c <-> Glycine-c + L-Alanine-c | cytosol | 3.4.13.18 | Malb_2457 or Malb_2465 or Malb_2286 | -
rxn12847_c: Gly-Try aminopeptidase | H2O-e + Gly-Tyr-e <-> Glycine-c + L-Tyrosine-c | cytosol | 3.4.11.2 | Malb_2457 or Malb_2465 or Malb_2286 | -
rxn12646_c: aminopeptidase | H2O-e + Gly-Gln-e <-> Glycine-c + L-Glutamine-c | cytosol | 3.4.13.18 | Malb_2457 or Malb_2465 or Malb_2286 | -
rxn12844_c: Gly-Cys aminopeptidase | H2O-e + Gly-Cys-e <-> Glycine-c + L-Cysteine-c | cytosol | 3.4.11.2 | Malb_2457 or Malb_2465 or Malb_2286 | -
rxn12634_c: aminopeptidase | H2O-e + gly-glu-L-e <-> Glycine-c + L-Glutamate-c | cytosol | - | Malb_2457 or Malb_2465 or Malb_2286 | -
rxn12845_c: Gly-Leu aminopeptidase | H2O-e + Gly-Leu-e <-> Glycine-c + L-Leucine-c | cytosol | 3.4.11.2 | Malb_2457 or Malb_2465 or Malb_2286 | -
rxn12635_c: aminopeptidase | H2O-e + Gly-Met-c <-> Glycine-c + L-Methionine-c | cytosol | 3.4.13.18 | Malb_2457 or Malb_2465 or Malb_2286 | -
rxn03094_c: Glycodeoxycholate amidohydrolase | H2O-e + Glycodeoxycholate-c <-> Glycine-c + Deoxycholate-c | cytosol | 3.5.1.24 | Malb_1758 or Malb_2339 or Malb_3921 | -
rxn03095_c: Taurodeoxycholate amidohydrolase | H2O-e + Taurodeoxycholate-c <-> Taurine-e + Deoxycholate-c | cytosol | 3.5.1.24 | Malb_3921 or Malb_2339 or Malb_1758 | -
rxn05737_c: FMN-dependent monooxygenase (taurine) | O2-e + Taurine-e + FMNH2-c -> H-e + H2O-e + Sulfite-c + FMN-c + Aminoacetaldehyde-c | cytosol | 1.14.14.5 | Malb_1203 | -
rxn09240_c: Sulfate adenyltransferase | ATP-c + H2O-e + GTP-c + Sulfate-e -> PPi-e + H-e + Phosphate-e + GDP-c + APS-c | cytosol | - | Malb_1054 and Malb_1158 | -
rxn05256_c: APSPTi | APS-c + trdrd-c -> H-e + AMP-c + Sulfite-c + trdox-c | cytosol | 1.8.4.10 | Malb_3968 and Malb_3968 | -
rxn08801_c: Lysophospholipase L1 (2-acylglycerophosphotidate, n-C18:0) (periplasm) | H2O-e + 1-octadecanoyl-sn-glycerol-3-phosphate-c <-> H-e + Glycerol-3-phosphate-c + ocdca-c | cytosol | 3.1.1.5 | Malb_14 or Malb_1519 | -
rxn08821_c: Lysophospholipase L2 (2-acylglycerophosphotidate, n-C16:1) | H2O-e + 2-hexadec-9-enoyl-sn-glycerol-3-phosphate-c <-> 2 H-e + hexadecenoate-c + Glycerol-3-phosphate-c | cytosol | 3.1.1.5 | Malb_14 or Malb_1519 | -
rxn08546_c: glycerol-3-phosphate acyltransferase (C12:0) | Glycerol-3-phosphate-c + Dodecanoyl-ACP-c -> ACP-c + 1-dodecanoyl-sn-glycerol-3-phosphate-c | cytosol | 2.3.1.15 | Malb_972 and Malb_2874 | -
rxn08820_c: Lysophospholipase L2 (2-acylglycerophosphotidate, n-C16:0) | H2O-e + 2-hexadecanoyl-sn-glycerol-3-phosphate-c <-> 2 H-e + Glycerol-3-phosphate-c + Palmitate-c | cytosol | 3.1.1.5 | Malb_1519 or Malb_14 | -
rxn08547_c: glycerol-3-phosphate acyltransferase (C14:0) | Myristoyl-ACP-c + Glycerol-3-phosphate-c -> ACP-c + 1-tetradecanoyl-sn-glycerol-3-phosphate-c | cytosol | 2.3.1.15 | Malb_2874 and Malb_972 | -
rxn10212_c: myristoyl-1-acylglycerol-3-phosphate O-acyltransferase | H-e + Myristoyl-CoA-c + 1-tetradecanoyl-sn-glycerol-3-phosphate-c -> CoA-c + 1-2-ditetradecanoyl-sn-glycerol-3-phosphate-c | cytosol | 2.3.1.51 | Malb_688 or Malb_757 | -
rxn09450_c: fatty-acid--CoA ligase (hexadecenoate), peroxisomal | ATP-c + CoA-c + hexadecenoate-c -> PPi-e + AMP-c + Hexadecenoyl-CoA-c | cytosol | - | Malb_2135 or Malb_881 or Malb_3149 or Malb_1394 or Malb_2447 or Malb_2920 or Malb_2320 or Malb_2647 or Malb_304 | -
rxn10221_c: anteisoheptadecanoyl-phosphatidate cytidylyltransferase | CTP-c + 1-2-dianteisoheptadecanoyl-sn-glycerol-3-phosphate-c <-> PPi-e + H-e + CDP-1-2-dianteisoheptadecanoylglycerol-c | cytosol | 2.7.7.41 | Malb_2523 | -
rxn10227_c: anteisoheptadecanoyl-CDPdiacylglycerol-serine O-phosphatidyltransferase | L-Serine-c + CDP-1-2-dianteisoheptadecanoylglycerol-c -> 2 H-e + CMP-c + Dianteisoheptadecanoylphosphatidylserine-c | cytosol | 2.7.8.8 | Malb_2434 | -
rxn08086_c: 1-hexadecanoyl-sn-glycerol 3-phosphate O-acyltransferase (n-C16:0) | H-e + 1-hexadecanoyl-sn-glycerol-3-phosphate-c + Palmitoyl-ACP-c -> ACP-c + 1-2-dihexadecanoyl-sn-glycerol-3-phosphate-c | cytosol | 2.3.1.51 | Malb_688 or Malb_757 | -
rxn08309_c: CDP-diacylglycerol synthetase (n-C16:0) | CTP-c + 1-2-dihexadecanoyl-sn-glycerol-3-phosphate-c <-> PPi-e + H-e + CDP-1-2-dihexadecanoylglycerol-c | cytosol | 2.7.7.41 | Malb_2523 | -
rxn09208_c: Phosphatidylserine syntase (n-C16:0) | L-Serine-c + CDP-1-2-dihexadecanoylglycerol-c -> 2 H-e + CMP-c + phosphatidylserine-dihexadecanoyl-c | cytosol | 2.7.8.8 | Malb_2434 | -
rxn00058_c: Ferrocytochrome-c:oxygen oxidoreductase | 4 H-e + O2-e + 4 Cytochrome-c2-c -> 2 H2O-e + 4 Cytochrome-c3-c | cytosol | 1.7.2.1, 1.9.3.1 | Malb_91 or Malb_3237 or Malb_3316 or Malb_342 or Malb_3723 or Malb_3351 or Malb_3681 or Malb_3723 or Malb_3372 or Malb_342 | -
MDH_PQQ_Cyto: Methanol dehydrogenase (PQQ + Cyto) | 2 Cytochrome-c3-c + Methanol-e + Pyrroloquinoline-quinone-c -> 2 H-e + 2 Cytochrome-c2-c + Formaldehyde-c + PQQH2-c | cytosol | - | Malb_753 or Malb_2502 | -
rxn00014: Ferrocytochrome-c:hydrogen-peroxide oxidoreductase | 2 H-e + H2O2-c + 2 Cytochrome-c2-c -> 2 H2O-e + 2 Cytochrome-c3-c | cytosol | 1.11.1.5 | Malb_2642 or Malb_3114 or Malb_3298 or Malb_3608 or Malb_4160 | -
rxn02046_c: D-O-Phosphoserine phosphohydrolase | H2O-e + D-O-Phosphoserine-c -> Phosphate-e + D-Serine-c | cytosol | 3.1.3.3 | Malb_2506 | -
rxn00550_c: D-Fructose-2,6-bisphosphate 2-phosphohydrolase | H2O-e + D-Fructose-2-6-bisphosphate-c <-> 2 H-e + Phosphate-e + D-fructose-6-phosphate-c | cytosol | 3.1.3.46 | Malb_1176 | -
rxn00558_c: D-Glucose-6-phosphate ketol-isomerase | D-glucose-6-phosphate-c <-> D-fructose-6-phosphate-c | cytosol | 5.3.1.9 | Malb_2745 or Malb_519 | -
rxn03618_c: formaldehyde:NAD+ oxidoreductase (mycothiol-formylating) | NAD-c + Formaldehyde-c + Mycothiol-c <-> H-e + NADH-c + Formylmycothiol-c | cytosol | 1.2.1.-, 1.2.1.66 | Malb_1963 | -
rxn10195_c: Teichoic acid (glucose substituted) export | Prenol-45n-teichoic-acid-glucose-substituted-c + Peptidoglycan-polymer-n-1-subunits-c <-> H-e + Undecaprenylphosphate-c + glycerol-teichoic-acid-n45-linked-glucose-substituted-c | cytosol | 3.6.3.40 | Malb_290 | -
rxn05872_c: Secondary_alcohol:NAD+ oxidoreductase | NAD-c + Secondary-alcohol-c <-> H-e + NADH-c + Ketone-c | cytosol | 1.1.1.1 | Malb_1345 or Malb_1567 or Malb_1011 | -
rxn05734_c: aldehyde dehydrogenase (glyoxylate, NAD) | H2O-e + NAD-c + Glyoxalate-c <-> 2 H-e + NADH-c + Oxalate-c | cytosol | - | Malb_3718 | -
rxn08085_c: 1-tetradec-7-enoyl-sn-glycerol 3-phosphate O-acyltransferase (n-C14:1) | H-e + 1-tetradec-7-enoyl-sn-glycerol-3-phosphate-c + Tetradecenoyl-ACP-c -> ACP-c + 1-2-ditetradec-7-enoyl-sn-glycerol-3-phosphate-c | cytosol | 2.3.1.51 | Malb_757 or Malb_688 | -
rxn02131_c: Sepiapterin aminohydrolase | H-e + H2O-e + Sepiapterin-c <-> NH3-e + Xanthopterin-B2-c | cytosol | 3.5.4.24 | Malb_4124 | -
rxn03409_c: Undecaprenyl-diphospho-N-acetylmuramoyl-(N-acetylglucosamine)- | ATP-c + Undecaprenyl-diphospho-N-acetylmuramoyl-N-acetylglucosamine-L-ala-D-glu-meso-2-6-diaminopimeloyl-D-ala-D-ala-c + NH3-e -> H-e + ADP-c + Phosphate-e + Undecaprenyl-diphospho-N-acetylmuramoyl-N-acetylglucosamine-L-alanyl-D-glutaminyl-meso-2-6-diaminopimeloyl-D-alanyl-D-alanine-c | cytosol | 6.3.1.2 | Malb_1787 | -
rxn06570_c: S-Adenosyl-L-methionine:calmodulin-L-lysine N6-methyltransferase | Adenosyl-L-methionine-c + Calmodulin-L-lysine-c <-> H-e + Adenosyl-homocysteine-c + Calmodulin-N6-methyl-L-lysine-c | cytosol | 2.1.1.60 | Malb_4070 | -
rxn08089_c: 1-octadec-7-enoyl-sn-glycerol 3-phosphate O-acyltransferase (n-C18:1) | H-e + 1-octadec-11-enoyl-sn-glycerol-3-phosphate-c + Octadecenoyl-ACP-c -> ACP-c + 1-2-dioctadec-11-enoyl-sn-glycerol-3-phosphate-c | cytosol | 2.3.1.51 | Malb_757 or Malb_688 | -
rxn08312_c: CDP-diacylglycerol synthetase (n-C18:1) | CTP-c + 1-2-dioctadec-11-enoyl-sn-glycerol-3-phosphate-c <-> PPi-e + H-e + CDP-1-2-dioctadec-11-enoylglycerol-c | cytosol | 2.7.7.41 | Malb_2523 | -
rxn09211_c: Phosphatidylserine syntase (n-C18:1) | L-Serine-c + CDP-1-2-dioctadec-11-enoylglycerol-c -> 2 H-e + CMP-c + phosphatidylserine-dioctadec-11-enoyl-c | cytosol | 2.7.8.8 | Malb_2434 | -
rxn02792_c: (5-Glutamyl)-peptide:amino-acid 5-glutamyltransferase | H-e + L-Glutamate-c + L-3-Cyanoalanine-c -> H2O-e + CO2-e + gamma-Glutamyl-3-aminopropiononitrile-c | cytosol | 2.3.2.2 | Malb_2431 | -
rxn12638_c: aminopeptidase | H2O-e + gly-pro-L-e -> Glycine-c + L-Proline-c | cytosol | - | Malb_2457 or Malb_2465 or Malb_2286 | -
rxn12645_c: aminopeptidase | H2O-e + gly-asn-L-c <-> Glycine-c + L-Asparagine-c | cytosol | - | Malb_2457 or Malb_2465 or Malb_2286 | -
rxn02268_c: (S)-2-methylbutanoyl-CoA:oxygen 2,3-oxidoreductase | O2-e + 2 2-Methylbutyryl-CoA-c <-> 2 H2O-e + 2 Tiglyl-CoA-c | cytosol | 1.3.99.2 | Malb_2777 or Malb_1712 or Malb_1077 or Malb_3411 | -
rxn12644_c: aminopeptidase | H2O-e + ala-L-Thr-L-c <-> L-Alanine-c + L-Threonine-c | cytosol | - | Malb_2457 or Malb_2465 or Malb_2286 | -
rxn12639_c: aminopeptidase | H2O-e + Ala-Gln-e <-> L-Alanine-c + L-Glutamine-c | cytosol | 3.4.13.18 | Malb_2457 or Malb_2465 or Malb_2286 | -
rxn12640_c: aminopeptidase | H2O-e + ala-L-glu-L-c <-> L-Glutamate-c + L-Alanine-c | cytosol | - | Malb_2457 or Malb_2465 or Malb_2286 | -
rxn12633_c: aminopeptidase | H2O-e + ala-L-asp-L-c <-> L-Aspartate-c + L-Alanine-c | cytosol | 3.4.13.18 | Malb_2457 or Malb_2465 or Malb_2286 | -
rxn12642_c: aminopeptidase | H2O-e + Ala-His-e <-> L-Alanine-c + L-Histidine-c | cytosol | 3.4.13.18 | Malb_2457 or Malb_2465 or Malb_2286 | -
rxn12636_c: aminopeptidase | H-e + H2O-e + met-L-ala-L-e <-> L-Methionine-c + L-Alanine-c | cytosol | - | Malb_2457 or Malb_2465 or Malb_2286 | -
rxn00859_c: L-Histidinol:NAD+ oxidoreductase | H2O-e + 2 NAD-c + L-Histidinol-c <-> 3 H-e + 2 NADH-c + L-Histidine-c | cytosol | 1.1.1.23 | Malb_3146 | -
rxn08552_c: glycerol-3-phosphate acyltransferase (C18:1) | 2 H-e + Glycerol-3-phosphate-c + Octadecenoyl-ACP-c -> ACP-c + 1-octadec-11-enoyl-sn-glycerol-3-phosphate-c | cytosol | 2.3.1.15 | Malb_2874 and Malb_972 | -
rxn10194_c: Teichoic acid (unsubstituted) export | Peptidoglycan-polymer-n-1-subunits-c + Prenol-45n-teichoic-acid-c <-> H-e + Undecaprenylphosphate-c + glycerol-teichoic-acid-n45-linked-unsubstituted-c | cytosol | 3.6.3.40 | Malb_290 | -
rxn06577_c: NAD+:peptide-diphthamide N-(ADP-D-ribosyl)transferase | NAD-c + Diphthamide-c <-> H-e + Nicotinamide-c + EF-2-N-ADP-D-ribosyldiphthamide-c | cytosol | 2.4.2.36 | Malb_1942 | -
rxn00181_c: ATP:L-glutamate 1-phosphotransferase | H-e + ATP-c + L-Glutamate-c -> ADP-c + L-Glutamyl-1-phosphate-c | cytosol | 2.7.2.13 | Malb_1631 | -
rxn02693_c: Dimethylallyl-diphosphate:aspulvinone-E dimethylallyltransferase | 2 DMAPP-c + Aspulvinone-E-c <-> 2 PPi-e + 2 H-e + Aspulvinone-H-c | cytosol | 2.5.1.35 | Malb_1214 | -
rxn08088_c: 1-octadecanoyl-sn-glycerol 3-phosphate O-acyltransferase (n-C18:0) | 2 H-e + Octadecanoyl-ACP-c + 1-octadecanoyl-sn-glycerol-3-phosphate-c -> ACP-c + 1-2-dioctadecanoyl-sn-glycerol-3-phosphate-c | cytosol | 2.3.1.51 | Malb_757 or Malb_688 | -
rxn08087_c: 1-hexadec-7-enoyl-sn-glycerol 3-phosphate O-acyltransferase (n-C16:1) | H-e + Hexadecenoyl-ACP-c + 1-hexadec-9-enoyl-sn-glycerol-3-phosphate-c -> ACP-c + 1-2-dihexadec-9-enoyl-sn-glycerol-3-phosphate-c | cytosol | 2.3.1.51 | Malb_757 or Malb_688 | -
rxn08818_c: Lysophospholipase L2 (2-acylglycerophosphotidate, n-C14:0) | H2O-e + 2-tetradecanoyl-sn-glycerol-3-phosphate-c <-> 2 H-e + Glycerol-3-phosphate-c + Myristic-acid-c | cytosol | 3.1.1.5 | Malb_14 or Malb_1519 | -
rxn10207_c: isotetradecanoyl-glycerol-3-phosphate O-acyltransferase | Glycerol-3-phosphate-c + fa1coa-c -> CoA-c + 1-isotetradecanoyl-sn-glycerol-3-phosphate-c | cytosol | 2.3.1.15 | Malb_972 and Malb_2874 | -
rxn10216_c: isotetradecanoyl-1-acylglycerol-3-phosphate O-acyltransferase | fa1coa-c + 1-isotetradecanoyl-sn-glycerol-3-phosphate-c -> H-e + CoA-c + 1-2-diisotetradecanoyl-sn-glycerol-3-phosphate-c | cytosol | 2.3.1.51 | Malb_688 or Malb_757 | -
rxn05247_c: FACOAL140(ISO) | ATP-c + CoA-c + fa1-c -> PPi-e + AMP-c + fa1coa-c | cytosol | 6.2.1.3 | Malb_2647 or Malb_304 or Malb_2320 or Malb_2920 or Malb_3149 or Malb_1394 or Malb_2447 or Malb_881 or Malb_2135 | -
rxn05252_c: FACOAL170(ISO) | ATP-c + CoA-c + fa11-c -> PPi-e + AMP-c + fa11coa-c | cytosol | 6.2.1.3 | Malb_2920 or Malb_2320 or Malb_2647 or Malb_304 or Malb_2135 or Malb_881 or Malb_3149 or Malb_2447 or Malb_1394 | -
rxn05249_c: FACOAL150(ISO) | ATP-c + CoA-c + fa3-c -> PPi-e + AMP-c + fa3coa-c | cytosol | 6.2.1.3 | Malb_2447 or Malb_1394 or Malb_3149 or Malb_881 or Malb_2135 or Malb_304 or Malb_2647 or Malb_2320 or Malb_2920 | -
rxn09448_c: fatty-acid--CoA ligase (octadecenoate) | ATP-c + CoA-c + octadecenoate-c -> PPi-e + AMP-c + Octadecenoyl-CoA-c | cytosol | - | Malb_304 or Malb_2647 or Malb_2320 or Malb_2920 or Malb_2447 or Malb_1394 or Malb_3149 or Malb_881 or Malb_2135 | -
rxn12206_c: malonate decarboxylase | H-e + Malonate-c -> CO2-e + Acetate-e | cytosol | 4.1.1.88, 4.1.1.89 | Malb_642 | -
rxn08548_c: glycerol-3-phosphate acyltransferase (C14:1) | 2 H-e + Glycerol-3-phosphate-c + Tetradecenoyl-ACP-c -> ACP-c + 1-tetradec-7-enoyl-sn-glycerol-3-phosphate-c | cytosol | 2.3.1.15 | Malb_972 and Malb_2874 | -
rxn08798_c: Lysophospholipase L1 (2-acylglycerophosphotidate, n-C14:1) (periplasm) | H2O-e + 1-tetradec-7-enoyl-sn-glycerol-3-phosphate-c -> 2 H-e + Glycerol-3-phosphate-c + tetradecenoate-c | cytosol | 3.1.1.5 | Malb_1519 or Malb_14 | -
rxn10203_c: myristoyl-glycerol-3-phosphate O-acyltransferase | Myristoyl-CoA-c + Glycerol-3-phosphate-c -> CoA-c + 1-tetradecanoyl-sn-glycerol-3-phosphate-c | cytosol | 2.3.1.15 | Malb_2874 and Malb_972 | -
rxn08797_c: Lysophospholipase L1 (2-acylglycerophosphotidate, n-C14:0) (periplasm) | H2O-e + 1-tetradecanoyl-sn-glycerol-3-phosphate-c <-> H-e + Glycerol-3-phosphate-c + Myristic-acid-c | cytosol | 3.1.1.5 | Malb_1519 or Malb_14 | -